LPlantarum (Anna-cell/mimeco): L-isoleucine biosynthesis I (from threonine)
Organism: an organism or community that the file does not name
10 reactions and 7 genes.

reaction | equation | compartment | EC | gene rule | PMID
L-Leucine:2-oxoglutarate aminotransferase | 2-Oxoglutarate + L-Leucine ⇌ L-Glutamate + 4MOP | cytosol | 2.6.1.42 | WP_003641425.1 | -
L-Valine:2-oxoglutarate aminotransferase | 2-Oxoglutarate + L-Valine ⇌ L-Glutamate + 3-Methyl-2-oxobutanoate | cytosol | 2.6.1.42 | WP_003641425.1 | -
L-Isoleucine:2-oxoglutarate aminotransferase | 2-Oxoglutarate + L-Isoleucine ⇌ L-Glutamate + 3MOP | cytosol | 2.6.1.42 | WP_003641425.1 | -
pyruvate:pyruvate acetaldehydetransferase (decarboxylating) | H+ + 2 Pyruvate → CO2 + ALCTT | cytosol | 2.2.1.6, 4.1.3.18 | WP_003641101.1 or WP_003642936.1 or WP_003644083.1 or WP_063491211.1 | -
2-Acetolactate pyruvate-lyase (carboxylating) | ALCTT + TPP ⇌ Pyruvate + 2-Hydroxyethyl-ThPP | cytosol | 2.2.1.6, 4.1.3.18 | WP_003641101.1 or WP_003642936.1 or WP_003644083.1 or WP_063491211.1 | -
pyruvate:thiamin diphosphate acetaldehydetransferase (decarboxylating) | H+ + Pyruvate + TPP → CO2 + 2-Hydroxyethyl-ThPP | cytosol | 2.2.1.6, 4.1.3.18 | WP_003639044.1 and (WP_003641101.1 or WP_003642936.1 or WP_003644083.1 or WP_063491211.1) and WP_022638187.1 | -
(S)-2-Aceto-2-hydroxybutanoate pyruvate-lyase (carboxylating) | 2-Hydroxyethyl-ThPP + 2-Oxobutyrate ⇌ TPP + 2-Aceto-2-hydroxybutanoate | cytosol | 2.2.1.6, 4.1.3.18 | WP_003641101.1 or WP_003642936.1 or WP_003644083.1 or WP_063491211.1 | -
(S)-2-Acetolactate pyruvate-lyase (carboxylating) | TPP + (2S)-2-hydroxy-2-methyl-3-oxobutanoate ⇌ Pyruvate + 2-Hydroxyethyl-ThPP | cytosol | 2.2.1.6, 4.1.3.18 | WP_003641101.1 or WP_003642936.1 or WP_003644083.1 or WP_063491211.1 | -
pyruvate:2-oxobutanoate acetaldehydetransferase (decarboxylating) | H+ + Pyruvate + 2-Oxobutyrate → CO2 + 2-Aceto-2-hydroxybutanoate | cytosol | 2.2.1.6, 4.1.3.18 | WP_003641101.1 or WP_003642936.1 or WP_003644083.1 or WP_063491211.1 | -
pyruvate:pyruvate acetaldehydetransferase (decarboxylating) | H+ + 2 Pyruvate → CO2 + (2S)-2-hydroxy-2-methyl-3-oxobutanoate | cytosol | 2.2.1.6, 4.1.3.18 | WP_003641101.1 or WP_003642936.1 or WP_003644083.1 or WP_063491211.1 | -

Genes: WP_003641101.1, WP_003642936.1, WP_003644083.1, WP_063491211.1, WP_003639044.1, WP_022638187.1, WP_003641425.1